# Chloroalkane and chloroalkene degradation - Staphylococcus aureus subsp. aureus ST228/18412 (MRSA)
KEGG pathway sauv00625
Organism: Staphylococcus aureus subsp. aureus ST228/18412 (MRSA) (Prokaryotes > Bacteria > Bacilli > Staphylococcus)
Projected from a reference pathway through KEGG orthologs, so not all of it need apply to this organism.
Class: Metabolism > Xenobiotics biodegradation and metabolism

[Reactions]
  Chloroacetaldehyde => Chloroacetic acid. Chloroacetaldehyde + NAD+ + H2O <=> Chloroacetic acid + NADH + H+ (R05286, EC 1.2.1.3). Catalysed by aldehyde dehydrogenase (NAD+): SAI7S6_1001200, SAI7S6_1015640.
  trans-3-Chloro-2-propene-1-ol => trans-3-Chloroallyl aldehyde. trans-3-Chloro-2-propene-1-ol + NAD+ <=> trans-3-Chloroallyl aldehyde + NADH + H+ (R05233, EC 1.1.1.1). Catalysed by acetaldehyde dehydrogenase / alcohol dehydrogenase: adhE (SAI7S6_1001030); alcohol dehydrogenase, propanol-preferring: adh (SAI7S6_1004680).
  trans-3-Chloroallyl aldehyde => trans-3-Chloroacrylic acid. trans-3-Chloroallyl aldehyde + H2O <=> trans-3-Chloroacrylic acid + 2 H+ (R05237, EC 1.2.1.3). Catalysed by aldehyde dehydrogenase (NAD+): SAI7S6_1001200, SAI7S6_1015640.
  cis-3-Chloro-2-propene-1-ol => cis-3-Chloroallyl aldehyde. cis-3-Chloro-2-propene-1-ol + NAD+ <=> cis-3-Chloroallyl aldehyde + NADH + H+ (R05234, EC 1.1.1.1). Catalysed by acetaldehyde dehydrogenase / alcohol dehydrogenase: adhE; alcohol dehydrogenase, propanol-preferring: adh.
  cis-3-Chloroallyl aldehyde => cis-3-Chloroacrylic acid. cis-3-Chloroallyl aldehyde + H2O <=> cis-3-Chloroacrylic acid + 2 H+ (R05238, EC 1.2.1.3). Catalysed by aldehyde dehydrogenase (NAD+): SAI7S6_1001200, SAI7S6_1015640.
